A KEGG organism pathway
Organism: Yersinia ruckeri Big Creek 74 (serotype O2) (Prokaryotes > Bacteria > Enterobacteria > Yersinia)
Projected from a reference pathway through KEGG orthologs, so not all of it need apply to this organism.

## Reaction sequence 1 (genes listed for only part of it)
(1) Formaldehyde => Glycerone. Reaction R01440. No gene is listed for this step.
(2) Glycerone => Glycerone phosphate. Reaction R01011. No gene is listed for this step.
(3) Glycerone phosphate <=> D-Fructose 1,6-bisphosphate. D-Fructose 1,6-bisphosphate <=> Glycerone phosphate + D-Glyceraldehyde 3-phosphate (R01068, EC 4.1.2.13). Catalysed by fructose-bisphosphate aldolase, class II: UGYR_07170.
(4) D-Fructose 1,6-bisphosphate => D-Fructose 6-phosphate. D-Fructose 1,6-bisphosphate + H2O <=> D-Fructose 6-phosphate + Orthophosphate (R00762, EC 3.1.3.11). Catalysed by fructose-1,6-bisphosphatase II: UGYR_09740; fructose-1,6-bisphosphatase I: UGYR_11935.

## Further reactions
- Glycine => L-Serine. 5,10-Methylenetetrahydrofolate + Glycine + H2O <=> Tetrahydrofolate + L-Serine (R00945, EC 2.1.2.1). Catalysed by glycine hydroxymethyltransferase: UGYR_05955.
- 2-Phospho-D-glycerate <=> Phosphoenolpyruvate. 2-Phospho-D-glycerate <=> Phosphoenolpyruvate + H2O (R00658, EC 4.2.1.11). Catalysed by enolase 1/2/3: eno (UGYR_13480).
- Phosphoenolpyruvate => Oxaloacetate. Orthophosphate + Oxaloacetate <=> H2O + Phosphoenolpyruvate + CO2 (R00345, EC 4.1.1.31). Catalysed by phosphoenolpyruvate carboxylase: UGYR_09645.
- Oxaloacetate => (S)-Malate. (S)-Malate + NAD+ <=> Oxaloacetate + NADH + H+ (R00342, EC 1.1.1.37). Catalysed by malate dehydrogenase: UGYR_11950.
- (2R)-3-Sulfolactate => 3-Sulfopyruvate. (2R)-3-Sulfolactate + NAD+ <=> 3-Sulfopyruvate + NADH + H+ (R07136, EC 1.1.1.37). Catalysed by malate dehydrogenase: UGYR_11950.
- D-Fructose 6-phosphate => D-Fructose 1,6-bisphosphate. ATP + D-Fructose 6-phosphate <=> ADP + D-Fructose 1,6-bisphosphate (R00756, EC 2.7.1.11). Catalysed by 6-phosphofructokinase 1: UGYR_09775; 6-phosphofructokinase 2: UGYR_07385.
- L-Serine => 5,10-Methylenetetrahydromethanopterin. L-Serine + 5,6,7,8-Tetrahydromethanopterin <=> 5,10-Methylenetetrahydromethanopterin + Glycine + H2O (R09099, EC 2.1.2.1). Catalysed by glycine hydroxymethyltransferase: UGYR_05955.
- Formate => CO2. Formate + NAD+ <=> H+ + CO2 + NADH (R00519, EC 1.17.1.9). Catalysed by formate dehydrogenase major subunit: UGYR_10530, UGYR_10535; formate dehydrogenase iron-sulfur subunit: UGYR_10540; formate dehydrogenase subunit gamma: UGYR_10545.
- CO2 => Formate. CO2 + Hydrogen <=> Formate (R12754, EC 1.17.98.5). Catalysed by formate dehydrogenase (hydrogenase) / hydrogen-dependent carbon dioxide reductase: UGYR_00640.
- S-(Hydroxymethyl)glutathione => S-Formylglutathione. S-(Hydroxymethyl)glutathione + NAD+ <=> S-Formylglutathione + NADH + H+ (R06983, EC 1.1.1.284). Catalysed by S-(hydroxymethyl)glutathione dehydrogenase / alcohol dehydrogenase: UGYR_16010.
- S-Formylglutathione => Formate. S-Formylglutathione + H2O <=> Formate + Glutathione (R00527, EC 3.1.2.12). Catalysed by S-formylglutathione hydrolase: UGYR_16005.

## Other genes on the map
- UGYR_04155: cytochrome

The pathway described above: Methane metabolism - Yersinia ruckeri Big Creek 74 (serotype O2)
KEGG pathway yrb00680
Class: Metabolism > Energy metabolism

## Modules complete in this genome
- Serine biosynthesis, glycerate-3P => serine (M00020)
